Purine metabolism in Clostridioides difficile R20291
Subsystem of Clostridium difficile R20291 (csbl/Jenior_CdifficileGENRE_2021), a genome-scale metabolic model of Clostridioides difficile R20291. It holds 52 reactions and 40 genes.
The model file names no subsystems; reactions are grouped by the subsystem or pathway that their identifiers have in BiGG, VMH, KEGG or MetaCyc, so a group may be only a fragment of its pathway.

1. guanosine-3',5'-bis(diphosphate) 3'-diphosphohydrolase, EC 3.1.7.2
   H2O + Guanosine 3',5'-bis(diphosphate) => PPi + GDP  (cytosol)
   Genes: 645463.3.peg.2793

2. ATP:AMP phosphotransferase, EC 2.7.4.3
   ATP + AMP + H+ => 2 ADP  (cytosol)
   Genes: 645463.3.peg.102

3. 2'-Deoxyguanosine 5'-monophosphate phosphohydrolase, EC 3.1.3.5
   Phosphate + Deoxyguanosine => H2O + dGMP  (cytosol)
   Genes: 645463.3.peg.2583

4. ATP:(d)GMP phosphotransferase, EC 2.7.4.12, 2.7.4.8
   ATP + H+ + dGMP => ADP + dGDP  (cytosol)
   Genes: 645463.3.peg.2635 or 645463.3.peg.2635

5. 2'-Deoxyguanosine 5'-triphosphate:oxydized-thioredoxin 2'-oxidoreductase, EC 1.17.4.2
   GTP + trdrd => H2O + dGTP + trdox  (cytosol)
   Genes: 645463.3.peg.120

6. 5-phosphoribosylamine:diphosphate phospho-alpha-D-ribosyltransferase (glutamate-amidating), EC 2.4.2.14
   H2O + L-Glutamine + PRPP => PPi + L-Glutamate + H+ + 5-Phosphoribosylamine  (cytosol)
   Genes: 645463.3.peg.231

7. 5-Phospho-D-ribosylamine:glycine ligase (ADP-forming), EC 6.3.4.13
   ATP + Glycine + 5-Phosphoribosylamine => ADP + Phosphate + H+ + GAR  (cytosol)
   Genes: 645463.3.peg.235

8. 10-Formyltetrahydrofolate:5'-phosphoribosylglycinamide formyltransferase, EC 2.1.2.2
   10-Formyltetrahydrofolate + GAR <=> H+ + Tetrahydrofolate + N-Formyl-GAR  (cytosol)
   Genes: 645463.3.peg.233 or 645463.3.peg.233

9. 10-Formyltetrahydrofolate:5'-phosphoribosyl-5-amino-4-imidazolecarboxamide formyltransferase, EC 2.1.2.3
   10-Formyltetrahydrofolate + AICAR <=> Tetrahydrofolate + FAICAR  (cytosol)

10. IMP 1,2-hydrolase (decyclizing), EC 2.1.2.3, 3.5.4.10
   H2O + IMP <=> FAICAR  (cytosol)

11. 5'-Phosphoribosylformylglycinamide:L-glutamine amido-ligase (ADP-forming), EC 6.3.5.3
   H2O + ATP + L-Glutamine + N-Formyl-GAR => ADP + Phosphate + L-Glutamate + H+ + 5'-Phosphoribosylformylglycinamidine  (cytosol)
   Genes: 645463.3.peg.236 and 645463.3.peg.236

12. 2-(Formamido)-N1-(5-phosphoribosyl)acetamidine cyclo-ligase (ADP-forming), EC 6.3.3.1
   ATP + 5'-Phosphoribosylformylglycinamidine => ADP + Phosphate + H+ + AIR  (cytosol)
   Genes: 645463.3.peg.232 or 645463.3.peg.232

13. Adenosine 5'-monophosphate phosphohydrolase, EC 3.1.3.5
   H2O + AMP => Phosphate + Adenosine  (cytosol)
   Genes: 645463.3.peg.2583

14. Adenosine:phosphate alpha-D-ribosyltransferase, EC 2.4.2.1
   Phosphate + Adenosine <=> Adenine + Ribose 1-phosphate  (cytosol)
   Genes: 645463.3.peg.1129

15. Adenine aminohydrolase, EC 3.5.4.2
   H2O + H+ + Adenine <=> NH3 + HYXN  (cytosol)
   Genes: 645463.3.peg.1830

16. IMP:diphosphate phospho-D-ribosyltransferase, EC 2.4.2.8
   PRPP + HYXN => PPi + H+ + IMP  (cytosol)
   Genes: 645463.3.peg.2739 or 645463.3.peg.3283

17. IMP:L-aspartate ligase (GDP-forming), EC 6.3.4.4
   GTP + L-Aspartate + IMP => Phosphate + GDP + 2 H+ + Adenylosuccinate  (cytosol)
   Genes: 645463.3.peg.3727

18. N6-(1,2-dicarboxyethyl)AMP AMP-lyase (fumarate-forming), EC 4.3.2.2
   Adenylosuccinate <=> AMP + Fumarate  (cytosol)
   Genes: 645463.3.peg.1252 or 645463.3.peg.1252

19. 1-(5'-Phosphoribosyl)-5-amino-4-(N-succinocarboxamide)-imidazole AMP-lyase, EC 4.3.2.2
   SAICAR <=> H+ + Fumarate + AICAR  (cytosol)
   Genes: 645463.3.peg.462 or 645463.3.peg.230

20. Inosine 5'-monophosphate phosphohydrolase, EC 3.1.3.5, 3.1.3.99
   H2O + IMP => Phosphate + Inosine  (cytosol)
   Genes: 645463.3.peg.2583

21. inosine:phosphate alpha-D-ribosyltransferase, EC 2.4.2.1, 2.4.2.15
   Phosphate + Inosine <=> HYXN + Ribose 1-phosphate  (cytosol)
   Genes: 645463.3.peg.1129

22. hypoxanthine:NAD+ oxidoreductase, EC 1.17.1.4
   H2O + NAD + HYXN <=> NADH + H+ + XAN  (cytosol)

23. xanthine:NAD+ oxidoreductase, EC 1.1.1.204, 1.17.1.4
   H2O + NAD + XAN => NADH + H+ + Urate  (cytosol)
   Genes: (645463.3.peg.2134 or 645463.3.peg.3222) and (645463.3.peg.2121 or 645463.3.peg.2127) and (645463.3.peg.2128 or 645463.3.peg.2135)

24. urate-3-ribonucleoside:phosphate D-ribosyltransferase, EC 2.4.2.16
   Phosphate + Urate-3-ribonucleoside <=> Urate + Ribose 1-phosphate  (cytosol)
   Genes: 645463.3.peg.1130

25. guanosine:phosphate alpha-D-ribosyltransferase, EC 2.4.2.1, 2.4.2.15
   Phosphate + Guanosine <=> Guanine + Ribose 1-phosphate  (cytosol)
   Genes: 645463.3.peg.1129

26. GMP:diphosphate 5-phospho-alpha-D-ribosyltransferase, EC 2.4.2.22, 2.4.2.7, 2.4.2.8
   PRPP + Guanine => PPi + H+ + GMP  (cytosol)
   Genes: 645463.3.peg.2739 or 645463.3.peg.3283

27. Guanosine 5'-monophosphate phosphohydrolase, EC 3.1.3.5
   H2O + GMP => Phosphate + Guanosine  (cytosol)
   Genes: 645463.3.peg.2583

28. ATP:GMP phosphotransferase, EC 2.7.4.8
   ATP + H+ + GMP => ADP + GDP  (cytosol)
   Genes: 645463.3.peg.2635 or 645463.3.peg.2635

29. Deoxyguanosine:orthophosphate ribosyltransferase, EC 2.4.2.1, 2.4.2.4
   Phosphate + Deoxyguanosine <=> Guanine + deoxyribose-1-phosphate  (cytosol)
   Genes: 645463.3.peg.1129

30. Guanine aminohydrolase, EC 3.5.4.3
   H2O + H+ + Guanine => NH3 + XAN  (cytosol)
   Genes: 645463.3.peg.3226 or 645463.3.peg.1663

31. XMP:pyrophosphate phosphoribosyltransferase, EC 2.4.2.22, 2.4.2.8
   PRPP + XAN => PPi + H+ + XMP  (cytosol)

32. Xanthosine 5'-phosphate phosphohydrolase, EC 3.1.3.5
   H2O + XMP => Phosphate + Xanthosine  (cytosol)
   Genes: 645463.3.peg.2583

33. Xanthosine:orthophosphate ribosyltransferase, EC 2.4.2.-, 2.4.2.1
   Phosphate + Xanthosine <=> XAN + Ribose 1-phosphate  (cytosol)
   Genes: 645463.3.peg.1129

34. IMP:NAD+ oxidoreductase, EC 1.1.1.205
   H2O + NAD + IMP <=> NADH + H+ + XMP  (cytosol)
   Genes: 645463.3.peg.2372

35. Deoxyadenosine:orthophosphate ribosyltransferase, EC 2.4.2.1
   Phosphate + Deoxyadenosine <=> Adenine + deoxyribose-1-phosphate  (cytosol)
   Genes: 645463.3.peg.1129

36. AMP:diphosphate phospho-D-ribosyltransferase, EC 2.4.2.7, 2.4.2.8
   PRPP + Adenine <=> PPi + AMP + H+  (cytosol)
   Genes: 645463.3.peg.2794

37. Deoxyinosine:orthophosphate ribosyltransferase, EC 2.4.2.1, 2.4.2.4
   Phosphate + Deoxyinosine <=> HYXN + deoxyribose-1-phosphate  (cytosol)
   Genes: 645463.3.peg.1129

38. ATP:adenosine 5'-phosphotransferase, EC 2.7.1.20, 2.7.1.74
   ATP + Adenosine => ADP + AMP + H+  (cytosol)
   Genes: 645463.3.peg.1032

39. Adenosine aminohydrolase, EC 3.5.4.4
   H2O + H+ + Adenosine => NH3 + Inosine  (cytosol)
   Genes: 645463.3.peg.1750

40. 1-(5-Phosphoribosyl)-5-amino-4-carboxyimidazole:L-aspartate ligase (ADP-forming), EC 6.3.2.6
   ATP + L-Aspartate + 5'-Phosphoribosyl-4-carboxy-5-aminoimidazole => ADP + Phosphate + H+ + SAICAR  (cytosol)

41. ADPribose ribophosphohydrolase, EC 3.6.1.-, 3.6.1.13, 3.6.1.21
   H2O + ADPribose => AMP + 2 H+ + ribose-5-phosphate  (cytosol)
   Genes: 645463.3.peg.1125 or 645463.3.peg.1772

42. 2'-Deoxyadenosine 5'-diphosphate:oxidized-thioredoxin 2'-oxidoreductase, EC 1.17.4.1
   ADP + trdrd => H2O + dADP + trdox  (cytosol)
   Genes: 645463.3.peg.2993 and 645463.3.peg.2994

43. ATP:GTP 3'-diphosphotransferase, EC 2.7.6.5
   ATP + GTP => AMP + 2 H+ + Guanosine 5'-triphosphate,3'-diphosphate  (cytosol)
   Genes: 645463.3.peg.2793 or 645463.3.peg.372

44. 2',3'-Cyclic AMP 3'-nucleotidohydrolase, EC 3.1.4.16
   H2O + 2',3'-Cyclic AMP => H+ + 3'-AMP  (cytosol)
   Genes: 645463.3.peg.213 or 645463.3.peg.671 or 645463.3.peg.672

45. 2',3'-Cyclic GMP 3'-nucleotidohydrolase, EC 3.1.4.16
   H2O + 2',3'-Cyclic GMP => H+ + Gp  (cytosol)
   Genes: 645463.3.peg.213 or 645463.3.peg.671 or 645463.3.peg.672

46. 2'-Deoxyadenosine 5'-monophosphate phosphohydrolase, EC 3.1.3.5
   Phosphate + Deoxyadenosine => H2O + dAMP  (cytosol)
   Genes: 645463.3.peg.2583

47. ATP:dAMP phosphotransferase, EC 2.7.4.11, 2.7.4.3
   ATP + H+ + dAMP => ADP + dADP  (cytosol)
   Genes: 645463.3.peg.102

48. 2'-Deoxyguanosine 5'-diphosphate:oxidized-thioredoxin 2'-oxidoreductase, EC 1.17.4.1
   GDP + trdrd => H2O + dGDP + trdox  (cytosol)
   Genes: 645463.3.peg.2993 and 645463.3.peg.2994

49. 5-Hydroxyisourate amidohydrolase, EC 3.5.2.17
   H2O + 5-Hydroxyisourate => H+ + 5-Hydroxy-2-oxo-4-ureido-2,5-dihydro-1H-imidazole-5-carboxylate  (cytosol)
   Genes: 645463.3.peg.1456

50. Deoxyadenosine aminohydrolase, EC 3.5.4.4
   H2O + H+ + Deoxyadenosine => NH3 + Deoxyinosine  (cytosol)
   Genes: 645463.3.peg.1750

51. 2'-Deoxyadenosine 5'-triphosphate:oxydized-thioredoxin 2'-oxidoreductase, EC 1.17.4.2
   ATP + trdrd => H2O + dATP + trdox  (cytosol)
   Genes: 645463.3.peg.120

52. AMP phosphoribohydrolase, EC 3.2.2.4
   H2O + AMP => ribose-5-phosphate + Adenine  (cytosol)

Genes: 645463.3.peg.2739, 645463.3.peg.3283, 645463.3.peg.1129, 645463.3.peg.1252, 645463.3.peg.2793, 645463.3.peg.102, 645463.3.peg.1830, 645463.3.peg.2583, 645463.3.peg.120, 645463.3.peg.2134, 645463.3.peg.3222, 645463.3.peg.2121, 645463.3.peg.2127, 645463.3.peg.2128, 645463.3.peg.2135, 645463.3.peg.2794, 645463.3.peg.231, 645463.3.peg.3727, 645463.3.peg.2635, 645463.3.peg.1125, 645463.3.peg.1772, 645463.3.peg.235, 645463.3.peg.1130, 645463.3.peg.2993, 645463.3.peg.2994, 645463.3.peg.372, 645463.3.peg.462, 645463.3.peg.230, 645463.3.peg.232, 645463.3.peg.213, 645463.3.peg.671, 645463.3.peg.672, 645463.3.peg.2372, 645463.3.peg.236, 645463.3.peg.1032, 645463.3.peg.1456, 645463.3.peg.3226, 645463.3.peg.1663, 645463.3.peg.233, 645463.3.peg.1750